# Metabolic pathways - Burkholderia ambifaria MC40-6 (part 11 of 11)
KEGG pathway bac01100
Organism: Burkholderia ambifaria MC40-6 (Prokaryotes > Bacteria > Betaproteobacteria > Burkholderia)
Genes are placed on KEGG's reference pathway by orthology. The organism may not use every step.

## Further reactions
  2',3'-Cyclic UMP <=> 3'-UMP. 2',3'-Cyclic UMP + H2O <=> 3'-UMP (R03538, EC 3.1.4.16). Catalysed by 2',3'-cyclic-nucleotide 2'-phosphodiesterase / 3'-nucleotidase: BamMC406_2813.
  3'-UMP <=> Uridine. 3'-UMP + H2O <=> Uridine + Orthophosphate (R01877, EC 3.1.3.6). Catalysed by 2',3'-cyclic-nucleotide 2'-phosphodiesterase / 3'-nucleotidase: BamMC406_2813; 5'/3'-nucleotidase: BamMC406_1734, BamMC406_3275.
  Cyanate <=> Carbamate. Cyanate + H+ + HCO3- <=> CO2 + Carbamate (R03546, EC 4.2.1.104). Catalysed by cyanate lyase: BamMC406_5702.
  Carbamate <=> Carbamoyl phosphate. ATP + Carbamate <=> ADP + Carbamoyl phosphate (R01395, EC 2.7.2.2, 6.3.5.5). Catalysed by carbamate kinase: BamMC406_4539; carbamoyl-phosphate synthase large subunit: BamMC406_1181; carbamoyl-phosphate synthase small subunit: BamMC406_1179.
  Hydrogen selenide <=> Selenophosphoric acid. ATP + Hydrogen selenide + H2O <=> AMP + Selenophosphoric acid + Orthophosphate (R03595, EC 2.7.9.3). Catalysed by selenide, water dikinase: BamMC406_5238.
  Selenophosphoric acid <=> L-Selenocysteinyl-tRNA(Sec). L-Seryl-tRNA(Sec) + Selenophosphoric acid <=> L-Selenocysteinyl-tRNA(Sec) + Orthophosphate (R08219, EC 2.9.1.1). Catalysed by L-seryl-tRNA(Ser) seleniumtransferase: BamMC406_3883.
  Glutaminyl-tRNA <=> L-Glutamine. ATP + L-Glutamine + tRNA(Gln) <=> AMP + Diphosphate + Glutaminyl-tRNA (R03652, EC 6.1.1.18). Catalysed by glutaminyl-tRNA synthetase: BamMC406_1316.
  2-Dehydro-3-deoxy-L-fuconate <=> L-Fuconate. L-Fuconate <=> 2-Dehydro-3-deoxy-L-fuconate + H2O (R03688, EC 4.2.1.68). Catalysed by L-fuconate dehydratase: BamMC406_4969.
  Phylloquinone <=> Phylloquinol. Phylloquinone + NADH + H+ <=> Phylloquinol + NAD+ (R03816, EC 1.6.5.2). Catalysed by NAD(P)H dehydrogenase (quinone): BamMC406_3642; NAD(P)H dehydrogenase (quinone): BamMC406_0242, BamMC406_1376, BamMC406_4521, BamMC406_5841; NAD(P)H dehydrogenase (quinone): BamMC406_3245.
  Glutaminyl-tRNA <=> L-Glutamyl-tRNA(Gln). Glutaminyl-tRNA + L-Glutamate + Orthophosphate + ADP <=> L-Glutamyl-tRNA(Gln) + L-Glutamine + ATP + H2O (R03905, EC 6.3.5.7). Catalysed by aspartyl-tRNA(Asn)/glutamyl-tRNA(Gln) amidotransferase subunit A: BamMC406_0898, BamMC406_3046, BamMC406_4961; aspartyl-tRNA(Asn)/glutamyl-tRNA(Gln) amidotransferase subunit B: BamMC406_3045; aspartyl-tRNA(Asn)/glutamyl-tRNA(Gln) amidotransferase subunit C: BamMC406_3047.
  2',3'-Cyclic CMP <=> 3'-CMP. 2',3'-Cyclic CMP + H2O <=> 3'-CMP (R03929, EC 3.1.4.16). Catalysed by 2',3'-cyclic-nucleotide 2'-phosphodiesterase / 3'-nucleotidase: BamMC406_2813.
  3'-CMP <=> Cytidine. 3'-CMP + H2O <=> Cytidine + Orthophosphate (R02370, EC 3.1.3.6). Catalysed by 2',3'-cyclic-nucleotide 2'-phosphodiesterase / 3'-nucleotidase: BamMC406_2813; 5'/3'-nucleotidase: BamMC406_1734, BamMC406_3275.
  3-Hydroxyisovaleryl-CoA <=> 3-Methylcrotonyl-CoA. 3-Hydroxyisovaleryl-CoA <=> 3-Methylcrotonyl-CoA + H2O (R04137, EC 4.2.1.17). Catalysed by enoyl-CoA hydratase: BamMC406_0474.
  2-Aminoethylphosphonate <=> Phosphonoacetaldehyde. 2-Aminoethylphosphonate + Pyruvate <=> Phosphonoacetaldehyde + L-Alanine (R04152, EC 2.6.1.37). Catalysed by 2-aminoethylphosphonate-pyruvate transaminase: BamMC406_4014, BamMC406_5190.
  Globoside <=> alpha-D-Galactosyl-(1->4)-beta-D-galactosyl-(1->4)-beta-D-glucosyl-(1<->1)-ceramide. alpha-D-Galactosyl-(1->4)-beta-D-galactosyl-(1->4)-beta-D-glucosyl-(1<->1)-ceramide + N-Acetyl-D-galactosamine <=> Globoside + H2O (R04184, EC 3.2.1.52). Catalysed by hexosaminidase: BamMC406_2738.
  (2S,3S)-3-Hydroxy-2-methylbutanoyl-CoA <=> 2-Methylbut-2-enoyl-CoA. (2S,3S)-3-Hydroxy-2-methylbutanoyl-CoA <=> 2-Methylbut-2-enoyl-CoA + H2O (R04204, EC 4.2.1.17). Catalysed by enoyl-CoA hydratase: BamMC406_0474.
  2-Methylbut-2-enoyl-CoA <=> (S)-2-Methylbutanoyl-CoA. (S)-2-Methylbutanoyl-CoA + Acceptor <=> 2-Methylbut-2-enoyl-CoA + Reduced acceptor (R03172, EC 1.3.8.7). Catalysed by acyl-CoA dehydrogenase: BamMC406_1586, BamMC406_3221, BamMC406_4110, BamMC406_5974.
  4-Hydroxyphenylethanol <=> 4-Hydroxyphenylacetaldehyde. 4-Hydroxyphenylethanol + NAD+ <=> 4-Hydroxyphenylacetaldehyde + NADH + H+ (R04304, EC 1.1.1.90). Catalysed by aryl-alcohol dehydrogenase: BamMC406_6306.
  O-1-Alk-1-enyl-2-acyl-sn-glycero-3-phosphoethanolamine <=> 1-Alkenyl-2-acylglycerol. O-1-Alk-1-enyl-2-acyl-sn-glycero-3-phosphoethanolamine + H2O <=> 1-Alkenyl-2-acylglycerol + Ethanolamine phosphate (R07381, EC 3.1.4.3). Catalysed by phospholipase C: BamMC406_1048, BamMC406_2866, BamMC406_3083, BamMC406_3544, BamMC406_4229, BamMC406_5405.
  N-Acetyl-D-galactosaminyl-(N-acetylneuraminyl)-D-galactosyl-D-glucosylceramide <=> GM3. N-Acetyl-D-galactosaminyl-(N-acetylneuraminyl)-D-galactosyl-D-glucosylceramide + H2O <=> GM3 + N-Acetyl-D-galactosamine (R04586, EC 3.2.1.52). Catalysed by hexosaminidase: BamMC406_2738.
  3-(3-Hydroxyphenyl)propanoic acid <=> 3-(2,3-Dihydroxyphenyl)propanoate. 3-(3-Hydroxyphenyl)propanoic acid + Oxygen + NADH + H+ <=> 3-(2,3-Dihydroxyphenyl)propanoate + H2O + NAD+ (R06786, EC 1.14.13.127). Catalysed by 3-(3-hydroxy-phenyl)propionate hydroxylase: BamMC406_0715, BamMC406_0887.
  Phenylpropanoate <=> cis-3-(Carboxy-ethyl)-3,5-cyclo-hexadiene-1,2-diol. Phenylpropanoate + Oxygen + NADH + H+ <=> cis-3-(Carboxy-ethyl)-3,5-cyclo-hexadiene-1,2-diol + NAD+ (R06782, EC 1.14.12.19). Catalysed by 3-phenylpropionate/trans-cinnamate dioxygenase ferredoxin reductase component: BamMC406_4558; 3-phenylpropionate/trans-cinnamate dioxygenase ferredoxin component: BamMC406_4570.
  5-Hydroxyindoleacetaldehyde <=> 5-Hydroxyindoleacetate. 5-Hydroxyindoleacetaldehyde + NAD+ + H2O <=> 5-Hydroxyindoleacetate + H+ + NADH (R04903, EC 1.2.1.3). Catalysed by aldehyde dehydrogenase (NAD+): BamMC406_1677, BamMC406_2328, BamMC406_3376, BamMC406_4653, BamMC406_5628, BamMC406_5858, BamMC406_6066.
  Se-Methyl-L-selenocysteine <=> Methaneselenol. Se-Methyl-L-selenocysteine + H2O <=> Pyruvate + Ammonia + Methaneselenol (R09366, EC 4.4.1.1). Catalysed by cystathionine gamma-lyase: BamMC406_4838.
  L-Selenocystathionine <=> Selenohomocysteine. L-Selenocystathionine + H2O <=> Selenohomocysteine + Ammonia + Pyruvate (R04941, EC 4.4.1.13). Catalysed by cysteine-S-conjugate beta-lyase: BamMC406_1691, BamMC406_4775; cysteine-S-conjugate beta-lyase: BamMC406_3426, BamMC406_6111.
  Selenohomocysteine <=> L-Selenomethionine. Selenohomocysteine + 5-Methyltetrahydropteroyltri-L-glutamate <=> L-Selenomethionine + Tetrahydropteroyltri-L-glutamate (R09365, EC 2.1.1.13, 2.1.1.14). Catalysed by 5-methyltetrahydrofolate--homocysteine methyltransferase: BamMC406_2828, BamMC406_2829; 5-methyltetrahydropteroyltriglutamate--homocysteine methyltransferase: BamMC406_5175.
  L-Selenomethionine <=> Methaneselenol. L-Selenomethionine + H2O <=> Methaneselenol + Ammonia + 2-Oxobutanoate (R04770, EC 4.4.1.1). Catalysed by cystathionine gamma-lyase: BamMC406_4838.
  L-Selenomethionine <=> Selenomethionyl-tRNA(Met). ATP + L-Selenomethionine + tRNA(Met) <=> AMP + Diphosphate + Selenomethionyl-tRNA(Met) (R04773, EC 6.1.1.10). Catalysed by methionyl-tRNA synthetase: BamMC406_2350.
  GA2 <=> Lactosylceramide. GA2 + H2O <=> Lactosylceramide + N-Acetyl-D-galactosamine (R03492, EC 3.2.1.52). Catalysed by hexosaminidase: BamMC406_2738.
  2',3'-Cyclic GMP <=> Guanosine 3'-phosphate. 2',3'-Cyclic GMP + H2O <=> Guanosine 3'-phosphate (R05135, EC 3.1.4.16). Catalysed by 2',3'-cyclic-nucleotide 2'-phosphodiesterase / 3'-nucleotidase: BamMC406_2813.
  Guanosine 3'-phosphate <=> Guanosine. Guanosine 3'-phosphate + H2O <=> Guanosine + Orthophosphate (R02148, EC 3.1.3.6). Catalysed by 2',3'-cyclic-nucleotide 2'-phosphodiesterase / 3'-nucleotidase: BamMC406_2813; 5'/3'-nucleotidase: BamMC406_1734, BamMC406_3275.
  Ethanol <=> Acetaldehyde. Ethanol + 2 Ferricytochrome c <=> 2 Ferrocytochrome c + Acetaldehyde + 2 H+ (R05198, EC 1.1.2.8). Catalysed by alcohol dehydrogenase (cytochrome c): BamMC406_5895.
  trans-3-Chloroacrylic acid <=> trans-3-Chloroallyl aldehyde. trans-3-Chloroallyl aldehyde + H2O <=> trans-3-Chloroacrylic acid + 2 H+ (R05237, EC 1.2.1.3). Catalysed by aldehyde dehydrogenase (NAD+): BamMC406_1677, BamMC406_2328, BamMC406_3376, BamMC406_4653, BamMC406_5628, BamMC406_5858, BamMC406_6066.
  trans-3-Chloroallyl aldehyde <=> trans-3-Chloro-2-propene-1-ol. trans-3-Chloro-2-propene-1-ol + NAD+ <=> trans-3-Chloroallyl aldehyde + NADH + H+ (R05233, EC 1.1.1.1). Catalysed by alcohol dehydrogenase: BamMC406_1680, BamMC406_6148; S-(hydroxymethyl)glutathione dehydrogenase / alcohol dehydrogenase: BamMC406_6016; alcohol dehydrogenase, propanol-preferring: BamMC406_4279, BamMC406_4330.
  cis-3-Chloroacrylic acid <=> cis-3-Chloroallyl aldehyde. cis-3-Chloroallyl aldehyde + H2O <=> cis-3-Chloroacrylic acid + 2 H+ (R05238, EC 1.2.1.3). Catalysed by aldehyde dehydrogenase (NAD+): BamMC406_1677, BamMC406_2328, BamMC406_3376, BamMC406_4653, BamMC406_5628, BamMC406_5858, BamMC406_6066.
  cis-3-Chloroallyl aldehyde <=> cis-3-Chloro-2-propene-1-ol. cis-3-Chloro-2-propene-1-ol + NAD+ <=> cis-3-Chloroallyl aldehyde + NADH + H+ (R05234, EC 1.1.1.1). Catalysed by alcohol dehydrogenase: BamMC406_1680, BamMC406_6148; S-(hydroxymethyl)glutathione dehydrogenase / alcohol dehydrogenase: BamMC406_6016; alcohol dehydrogenase, propanol-preferring: BamMC406_4279, BamMC406_4330.
  Chloroacetic acid <=> Chloroacetaldehyde. Chloroacetaldehyde + NAD+ + H2O <=> Chloroacetic acid + NADH + H+ (R05286, EC 1.2.1.3). Catalysed by aldehyde dehydrogenase (NAD+): BamMC406_1677, BamMC406_2328, BamMC406_3376, BamMC406_4653, BamMC406_5628, BamMC406_5858, BamMC406_6066.
  Chloroacetaldehyde <=> 2-Chloroethanol. 2-Chloroethanol + 2 Ferricytochrome c <=> Chloroacetaldehyde + 2 Ferrocytochrome c + 2 H+ (R05285, EC 1.1.2.8). Catalysed by alcohol dehydrogenase (cytochrome c): BamMC406_5895.
  Chloroacetic acid <=> Glycolate. Chloroacetic acid + H2O <=> Glycolate + Hydrochloric acid (R05287, EC 3.8.1.2, 3.8.1.3). Catalysed by 2-haloacid dehalogenase: BamMC406_0446, BamMC406_1953, BamMC406_3953, BamMC406_6055, BamMC406_6135; haloacetate dehalogenase: BamMC406_1083, BamMC406_2875.
  2-Chloromaleylacetate <=> 2-Maleylacetate. 2-Chloromaleylacetate + NADH <=> 2-Maleylacetate + NAD+ + Cl- (R05355, EC 1.3.1.32). Catalysed by maleylacetate reductase: BamMC406_3377.
  cis-2-Chloro-4-carboxymethylenebut-2-en-1,4-olide <=> 2-Chloromaleylacetate. cis-2-Chloro-4-carboxymethylenebut-2-en-1,4-olide + H2O <=> 2-Chloromaleylacetate (R05511, EC 3.1.1.45). Catalysed by carboxymethylenebutenolidase: BamMC406_0203, BamMC406_3771, BamMC406_5750, BamMC406_6013.
  D-Arabitol <=> D-Xylulose. D-Arabitol + NAD+ <=> D-Xylulose + NADH + H+ (R05604, EC 1.1.1.11). Catalysed by D-arabinitol 4-dehydrogenase: BamMC406_2504.
  D-Galactarate <=> 5-Dehydro-4-deoxy-D-glucarate. D-Galactarate <=> 5-Dehydro-4-deoxy-D-glucarate + H2O (R05608, EC 4.2.1.42). Catalysed by galactarate dehydratase: BamMC406_5203.
  Cobalt-precorrin 3 <=> Cobalt-precorrin 4. Cobalt-precorrin 3 + S-Adenosyl-L-methionine <=> Cobalt-precorrin 4 + S-Adenosyl-L-homocysteine (R05809, EC 2.1.1.131). Catalysed by cobalt-precorrin 5A hydrolase / cobalt-factor III methyltransferase / precorrin-3B C17-methyltransferase: BamMC406_1589.
  L-Allothreonine <=> Glycine. L-Allothreonine <=> Glycine + Acetaldehyde (R06171, EC 4.1.2.48). Catalysed by threonine aldolase: BamMC406_5364.
  (R,R)-Tartaric acid <=> 2-Hydroxy-3-oxosuccinate. (R,R)-Tartaric acid + NAD+ <=> 2-Hydroxy-3-oxosuccinate + NADH + H+ (R06180, EC 1.1.1.93). Catalysed by tartrate dehydrogenase/decarboxylase / D-malate dehydrogenase: BamMC406_3119, BamMC406_3593.
  2-Fluorobenzoate <=> 2-Fluorocyclohexadiene-cis,cis-1,2-diol-1-carboxylate. 2-Fluorobenzoate + NADH + H+ + Oxygen <=> 2-Fluorocyclohexadiene-cis,cis-1,2-diol-1-carboxylate + NAD+ (R08100, EC 1.14.12.10). Catalysed by benzoate/toluate 1,2-dioxygenase subunit alpha: BamMC406_6299; benzoate/toluate 1,2-dioxygenase subunit beta: BamMC406_6298; benzoate/toluate 1,2-dioxygenase reductase component: BamMC406_6297.
  3-Fluorobenzoate <=> 5-Fluorocyclohexadiene-cis,cis-1,2-diol-1-carboxylate. 3-Fluorobenzoate + NADH + H+ + Oxygen <=> 5-Fluorocyclohexadiene-cis,cis-1,2-diol-1-carboxylate + NAD+ (R08109, EC 1.14.12.10). Catalysed by benzoate/toluate 1,2-dioxygenase subunit alpha: BamMC406_6299; benzoate/toluate 1,2-dioxygenase subunit beta: BamMC406_6298; benzoate/toluate 1,2-dioxygenase reductase component: BamMC406_6297.
  5-Fluorocyclohexadiene-cis,cis-1,2-diol-1-carboxylate <=> 4-Fluorocatechol. 5-Fluorocyclohexadiene-cis,cis-1,2-diol-1-carboxylate + NAD+ <=> 4-Fluorocatechol + NADH + CO2 + H+ (R08112, EC 1.3.1.25). Catalysed by dihydroxycyclohexadiene carboxylate dehydrogenase: BamMC406_6296.
  4-Fluorocatechol <=> 3-Fluoro-cis,cis-muconate. 4-Fluorocatechol + Oxygen <=> 3-Fluoro-cis,cis-muconate (R08115, EC 1.13.11.1). Catalysed by catechol 1,2-dioxygenase: BamMC406_3661, BamMC406_6300.
  3-Fluoro-cis,cis-muconate <=> 4-Fluoromuconolactone (R08116, EC 5.5.1.1). Catalysed by muconate cycloisomerase: BamMC406_3662, BamMC406_6302.
  4-Fluoromuconolactone <=> 2-Maleylacetate. 4-Fluoromuconolactone + H2O <=> 2-Maleylacetate + Hydrofluoric acid (R08121, EC 3.1.1.45). Catalysed by carboxymethylenebutenolidase: BamMC406_0203, BamMC406_3771, BamMC406_5750, BamMC406_6013.
  4-Fluorobenzoate <=> 4-Fluorocyclohexadiene-cis,cis-1,2-diol-1-carboxylate. 4-Fluorobenzoate + NADH + H+ + Oxygen <=> 4-Fluorocyclohexadiene-cis,cis-1,2-diol-1-carboxylate + NAD+ (R08110, EC 1.14.12.10). Catalysed by benzoate/toluate 1,2-dioxygenase subunit alpha: BamMC406_6299; benzoate/toluate 1,2-dioxygenase subunit beta: BamMC406_6298; benzoate/toluate 1,2-dioxygenase reductase component: BamMC406_6297.
  4-Fluorocyclohexadiene-cis,cis-1,2-diol-1-carboxylate <=> 4-Fluorocatechol. 4-Fluorocyclohexadiene-cis,cis-1,2-diol-1-carboxylate + NAD+ <=> 4-Fluorocatechol + NADH + CO2 + H+ (R08113, EC 1.3.1.25). Catalysed by dihydroxycyclohexadiene carboxylate dehydrogenase: BamMC406_6296.
  Ethanol <=> Acetaldehyde. Ethanol + Ubiquinone <=> Acetaldehyde + Ubiquinol (R09479, EC 1.1.5.5). Catalysed by alcohol dehydrogenase (quinone), cytochrome c subunit: BamMC406_4121, BamMC406_4297, BamMC406_6289.
  FADH2 <=> FAD. FADH2 + NAD+ <=> FAD + NADH + H+ (R09748, EC 1.5.1.36). Catalysed by flavin reductase (NADH): BamMC406_3515.
  Reduced riboflavin <=> Riboflavin. Reduced riboflavin + NAD+ <=> Riboflavin + NADH + H+ (R09750, EC 1.5.1.36). Catalysed by flavin reductase (NADH): BamMC406_3515.
  1D-chiro-Inositol <=> 1-Keto-D-chiro-inositol. 1D-chiro-Inositol + NAD+ <=> 1-Keto-D-chiro-inositol + NADH + H+ (R09951, EC 1.1.1.369). Catalysed by myo-inositol 2-dehydrogenase / D-chiro-inositol 1-dehydrogenase: BamMC406_1347.
  Linamarin <=> Acetone cyanohydrin. Linamarin + H2O <=> Acetone cyanohydrin + beta-D-Glucose (R10040, EC 3.2.1.21). Catalysed by beta-glucosidase: BamMC406_2324, BamMC406_4092; beta-glucosidase: BamMC406_2850.
  2-Dehydro-3-deoxy-L-fuconate <=> 2,4-Diketo-3-deoxy-L-fuconate. 2-Dehydro-3-deoxy-L-fuconate + NAD+ <=> 2,4-Diketo-3-deoxy-L-fuconate + NADH + H+ (R10690, EC 1.1.1.434). Catalysed by 2-dehydro-3-deoxy-L-fuconate 4-dehydrogenase: BamMC406_4971.
  Propan-2-ol <=> Acetone. Propan-2-ol + NAD+ <=> Acetone + NADH + H+ (R10703, EC 1.1.1.-). Catalysed by alcohol dehydrogenase: BamMC406_4290.
  Propane-1,2-diol <=> Hydroxyacetone. Propane-1,2-diol + NAD+ <=> Hydroxyacetone + NADH + H+ (R10717, EC 1.1.1.6). Catalysed by glycerol dehydrogenase: BamMC406_4666.
  L-Rhamnose <=> L-Rhamnono-1,4-lactone. L-Rhamnose + NADP+ <=> L-Rhamnono-1,4-lactone + NADPH + H+ (R10788, EC 1.1.1.377, 1.1.1.378). Catalysed by L-rhamnose 1-dehydrogenase: BamMC406_1208.
  L-Allothreonine <=> L-2-Amino-3-oxobutanoic acid. L-Allothreonine + NADP+ <=> L-2-Amino-3-oxobutanoic acid + NADPH + H+ (R10851, EC 1.1.1.381). Catalysed by 3-hydroxy acid dehydrogenase / malonic semialdehyde reductase: BamMC406_0699.
  (S)-2-Aminobutanoate <=> 2-Oxobutanoate. (S)-2-Aminobutanoate + 2-Oxoglutarate <=> 2-Oxobutanoate + L-Glutamate (R10991, EC 2.6.1.42). Catalysed by branched-chain amino acid aminotransferase: BamMC406_2551, BamMC406_6122.
  (S)-2-Aminobutanoate <=> gamma-L-Glutamyl-L-2-aminobutyrate. ATP + L-Glutamate + (S)-2-Aminobutanoate <=> ADP + Orthophosphate + gamma-L-Glutamyl-L-2-aminobutyrate (R10993, EC 6.3.2.2). Catalysed by glutamate---cysteine ligase: BamMC406_2781, BamMC406_3087.
  gamma-L-Glutamyl-L-2-aminobutyrate <=> Ophthalmate. ATP + gamma-L-Glutamyl-L-2-aminobutyrate + Glycine <=> ADP + Orthophosphate + Ophthalmate (R10994, EC 6.3.2.3). Catalysed by glutathione synthase: BamMC406_2780.
  L-Rhamnose <=> L-Rhamnono-1,4-lactone. L-Rhamnose + NAD+ <=> L-Rhamnono-1,4-lactone + NADH + H+ (R10995, EC 1.1.1.378). Catalysed by L-rhamnose 1-dehydrogenase: BamMC406_1208.
  Triacylated phosphatidyl-myo-inositol tetramannoside <=> Triacylated phosphatidyl-myo-inositol pentamannoside. beta-D-Mannosylphosphodecaprenol + Triacylated phosphatidyl-myo-inositol tetramannoside <=> Decaprenol phosphate + Triacylated phosphatidyl-myo-inositol pentamannoside (R11997, EC 2.4.1.-). Catalysed by alpha-1,2-mannosyltransferase: BamMC406_3937.
  H. pylori KDO2-lipid IVA <=> Stearoyl-KDO2-lipid IVA. Octadecanoyl-[acyl-carrier protein] + H. pylori KDO2-lipid IVA <=> Stearoyl-KDO2-lipid IVA + Acyl-carrier protein (R12193, EC 2.3.1.-). Catalysed by Kdo2-lipid IVA lauroyltransferase/acyltransferase: BamMC406_2993.
  Acyl-[acyl-carrier protein] <=> Acyl phosphate. Acyl-[acyl-carrier protein] + Orthophosphate <=> Acyl phosphate + Acyl-carrier protein (R12240, EC 2.3.1.274). Catalysed by phosphate acyltransferase: BamMC406_1000.
  Daidzin <=> Daidzein. Daidzin + H2O <=> Daidzein + beta-D-Glucose (R13051, EC 3.2.1.21). Catalysed by beta-glucosidase: BamMC406_2324, BamMC406_4092; beta-glucosidase: BamMC406_2850.
  beta-L-Fucopyranose <=> L-Fucono-1,5-lactone. beta-L-Fucopyranose + NADP+ <=> L-Fucono-1,5-lactone + NADPH + H+ (R13105, EC 1.1.1.435). Catalysed by L-fucose dehydrogenase: BamMC406_4968.
  Acyl-[acyl-carrier protein] + Malonyl-[acyl-carrier protein] <=> 3-Oxoacyl-[acyl-carrier protein] + CO2 + Acyl-carrier protein (R02768, EC 2.3.1.179, 2.3.1.41). Catalysed by 3-oxoacyl-[acyl-carrier-protein] synthase I: BamMC406_2685, BamMC406_4083, BamMC406_4087; 3-oxoacyl-[acyl-carrier-protein] synthase II: BamMC406_1005, BamMC406_4086.

## Other genes on the map
  BamMC406_4623: Cytochrome-c oxidase [K00404; EC 7.1.1.9]
  BamMC406_4624: cytochrome C oxidase mono-heme subunit/FixO [K00405]
  BamMC406_0368: ubiquinol-cytochrome c reductase, iron-sulfur subunit [K00411; EC 7.1.1.8]
  BamMC406_0369: Cytochrome b/b6 domain protein [K00412]
  BamMC406_0370: cytochrome c1 [K00413]
  BamMC406_1643: cyd operon protein YbgT [K00424; EC 7.1.1.7]
  BamMC406_2737: cyd operon protein YbgT [K00424; EC 7.1.1.7]
  BamMC406_2425: fatty acid desaturase [K00507; EC 1.14.19.1]
  BamMC406_3890: fatty acid desaturase [K00507; EC 1.14.19.1]
  BamMC406_5430: conserved hypothetical protein [K01822; EC 5.3.3.1]
  BamMC406_0100: ATP synthase F0, A subunit [K02108]
  BamMC406_0102: ATP synthase F0, B subunit [K02109]
  BamMC406_0101: ATP synthase F0, C subunit [K02110]
  BamMC406_0104: ATP synthase F1, alpha subunit [K02111; EC 7.1.2.2, 7.2.2.1]
  BamMC406_0106: ATP synthase F1, beta subunit [K02112; EC 7.1.2.2, 7.2.2.1]
  BamMC406_0103: ATP synthase F1, delta subunit [K02113]
  BamMC406_0107: ATP synthase F1, epsilon subunit [K02114]
  BamMC406_0105: ATP synthase F1, gamma subunit [K02115]
  BamMC406_2761: cytochrome c oxidase assembly protein CtaG/Cox11 [K02258]
  BamMC406_2763: cytochrome c oxidase, subunit I [K02274; EC 7.1.1.9]
  BamMC406_5937: cytochrome c oxidase, subunit I [K02274; EC 7.1.1.9]
  BamMC406_2764: cytochrome c oxidase, subunit II [K02275; EC 7.1.1.9]
  BamMC406_5936: cytochrome c oxidase subunit II [K02275; EC 7.1.1.9]
  BamMC406_6286: cytochrome c oxidase, subunit II [K02275; EC 7.1.1.9]
  BamMC406_2759: cytochrome c oxidase subunit III [K02276; EC 7.1.1.9]
  BamMC406_5938: heme/copper-type cytochrome/quinol oxidase subunit 3-like protein [K02276; EC 7.1.1.9]
  BamMC406_5939: cytochrome c oxidase subunit III [K02276; EC 7.1.1.9]
  BamMC406_5940: small integral membrane protein [K02277; EC 7.1.1.9]
  BamMC406_1975: cytochrome o ubiquinol oxidase, subunit III [K02299]
  BamMC406_1974: cytochrome o ubiquinol oxidase subunit IV [K02300]
  BamMC406_5200: RbsD or FucU transport [K02431; EC 5.1.3.29]
  BamMC406_0784: lipopolysaccharide heptosyltransferase I [K02841; EC 2.4.99.23]
  BamMC406_0861: lipopolysaccharide heptosyltransferase I [K02841; EC 2.4.99.23]
  BamMC406_2553: lipopolysaccharide heptosyltransferase II [K02843; EC 2.4.99.24]
  BamMC406_2229: O-antigen polymerase [K02847; EC 2.4.99.26]
  BamMC406_2230: glycosyl transferase family 9 [K02849; EC 2.4.99.25]
  BamMC406_0482: Peptidoglycan glycosyltransferase [K03587; EC 3.4.16.4]
  BamMC406_4123: Peptidoglycan glycosyltransferase [K03587; EC 3.4.16.4]
  BamMC406_0539: monofunctional biosynthetic peptidoglycan transglycosylase [K03814; EC 2.4.99.28]
  BamMC406_5124: Vanillate monooxygenase [K03862; EC 1.14.13.82]
  BamMC406_5125: ferredoxin [K03863]
  BamMC406_3241: FAD-dependent pyridine nucleotide-disulphide oxidoreductase [K03885; EC 1.6.5.9]
  BamMC406_3770: NADH dehydrogenase [K03885; EC 1.6.5.9]
  BamMC406_4598: FAD-dependent pyridine nucleotide-disulphide oxidoreductase [K03885; EC 1.6.5.9]
  BamMC406_5561: FAD-dependent pyridine nucleotide-disulphide oxidoreductase [K03885; EC 1.6.5.9]
  BamMC406_0315: penicillin-binding protein, 1A family [K05366; EC 2.4.99.28, 3.4.16.4]
  BamMC406_1862: penicillin-binding protein, 1A family [K05366; EC 2.4.99.28, 3.4.16.4]
  BamMC406_4244: Peptidoglycan glycosyltransferase [K05366; EC 2.4.99.28, 3.4.16.4]
  BamMC406_5146: Peptidoglycan glycosyltransferase [K05366; EC 2.4.99.28, 3.4.16.4]
  BamMC406_5322: penicillin-binding protein, 1A family [K05366; EC 2.4.99.28, 3.4.16.4]
  BamMC406_4445: penicillin-binding protein 1C [K05367; EC 2.4.99.28]
  BamMC406_3051: penicillin-binding protein 2 [K05515; EC 3.4.16.4]
  BamMC406_2805: Serine-type D-Ala-D-Ala carboxypeptidase [K07258; EC 3.4.16.4]
  BamMC406_2539: D-alanyl-D-alanine carboxypeptidase/D-alanyl-D-alanine-endopeptidase [K07259; EC 3.4.16.4, 3.4.21.-]
  BamMC406_0219: cytochrome c class I [K08738]
  BamMC406_2380: cytochrome c class I [K08738]
  BamMC406_6193: cytochrome c, class I [K08738]
  BamMC406_1561: lysine/ornithine N-monooxygenase [K10531; EC 1.14.13.195, 1.14.13.196]
  BamMC406_6287: cytochrome c oxidase, subunit I [K15408; EC 7.1.1.9]
  BamMC406_5527: beta-lactamase domain protein [K20257; EC 3.1.2.32]
  BamMC406_0552: conserved hypothetical protein [K21830; EC 3.1.3.75]

## Modules complete in this genome
  Valine/isoleucine biosynthesis, pyruvate => valine / 2-oxobutanoate => isoleucine (M00019)
  Serine biosynthesis, glycerate-3P => serine (M00020)
  Cysteine biosynthesis, serine => cysteine (M00021)
  Shikimate pathway, phosphoenolpyruvate + erythrose-4P => chorismate (M00022)
  Tryptophan biosynthesis, chorismate => tryptophan (M00023)
  Phenylalanine biosynthesis, chorismate => phenylpyruvate => phenylalanine (M00024)
  Tyrosine biosynthesis, chorismate => HPP => tyrosine (M00025)
  Riboflavin biosynthesis, plants and bacteria, GTP => riboflavin/FMN/FAD (M00125)
  Tetrahydrofolate biosynthesis, GTP => THF (M00126)
  Histidine biosynthesis, PRPP => histidine (M00026)
  Ornithine biosynthesis, glutamate => ornithine (M00028)
  Pyrimidine degradation, uracil => beta-alanine, thymine => 3-aminoisobutanoate (M00046)
  De novo purine biosynthesis, PRPP + glutamine => IMP (M00048)
  Adenine ribonucleotide biosynthesis, IMP => ADP,ATP (M00049)
  Guanine ribonucleotide biosynthesis, IMP => GDP,GTP (M00050)
  Pyrimidine ribonucleotide biosynthesis, UMP => UDP/UTP,CDP/CTP (M00052)
  Deoxyribonucleotide biosynthesis, ADP/GDP/CDP/UDP => dATP/dGTP/dCTP/dUTP (M00053)
  Leucine degradation, leucine => acetoacetate + acetyl-CoA (M00036)
  beta-Oxidation, acyl-CoA synthesis (M00086)
  Polyamine biosynthesis, arginine => agmatine => putrescine => spermidine (M00133)
  CMP-KDO biosynthesis, ribulose-5P => CMP-KDO (M00063)
  ADP-LDmanHep biosynthesis, sedoheptulose-7P => ADP-LDmanHep (M00064)
  Cytochrome bd ubiquinol oxidase (M00153)
  Tyrosine degradation, tyrosine => homogentisate (M00044)
  Histidine degradation, histidine => N-formiminoglutamate => glutamate (M00045)
  NADH:quinone oxidoreductase, prokaryotes (M00144)
  Succinate dehydrogenase, prokaryotes (M00149)
  Citrate cycle, first carbon oxidation, oxaloacetate => 2-oxoglutarate (M00010)
  Citrate cycle, second carbon oxidation, 2-oxoglutarate => oxaloacetate (M00011)
  Glyoxylate cycle (M00012)
  Glycolysis, core module involving three-carbon compounds (M00002)
  Gluconeogenesis, oxaloacetate => fructose-6P (M00003)
  Pentose phosphate pathway (Pentose phosphate cycle) (M00004)
  PRPP biosynthesis, ribose-5P => PRPP (M00005)
  Pentose phosphate pathway, oxidative phase, glucose-6P => ribulose-5P (M00006)
  Glycolysis (Embden-Meyerhof pathway), glucose => pyruvate (M00001)
  NAD biosynthesis, aspartate => quinolinate => NAD (M00115)
  Ubiquinone biosynthesis, prokaryotes, chorismate (+ polyprenyl-PP) => ubiquinol (M00117)
  Glutathione biosynthesis, glutamate => glutathione (M00118)
  Pantothenate biosynthesis, valine/L-aspartate => pantothenate (M00119)
  Pentose phosphate pathway, non-oxidative phase, fructose-6P => ribose-5P (M00007)
  Entner-Doudoroff pathway, glucose-6P => glyceraldehyde-3P + pyruvate (M00008)
  Citrate cycle (TCA cycle, Krebs cycle) (M00009)
  Proline biosynthesis, glutamate => proline (M00015)
  Lysine biosynthesis, succinyl-DAP pathway, aspartate => lysine (M00016)
  Threonine biosynthesis, aspartate => homoserine => threonine (M00018)
  Coenzyme A biosynthesis, pantothenate => CoA (M00120)
  Heme biosynthesis, plants and bacteria, glutamate => heme (M00121)
  Cobalamin biosynthesis, cobyrinate a,c-diamide => cobalamin (M00122)
  Biotin biosynthesis, pimeloyl-ACP/CoA => biotin (M00123)
  Acylglycerol degradation (M00098)
  Homoprotocatechuate degradation, homoprotocatechuate => 2-oxohept-3-enedioate (M00533)
  Cytochrome bc1 complex respiratory unit (M00151)
  Cytochrome c oxidase, prokaryotes (M00155)
  UDP-Glc biosynthesis, Glc => UDP-Glc (M00549)
  Galactonate degradation, De Ley-Doudoroff pathway, galactonate => glycerate-3P (M00552)
  Betaine biosynthesis, choline => betaine (M00555)
  Glycine cleavage system (M00621)
  Cytochrome o ubiquinol oxidase (M00417)
  Dissimilatory nitrate reduction, nitrate => ammonia (M00530)
  Benzoate degradation, benzoate => catechol / methylbenzoate => methylcatechol (M00551)
  Anthranilate degradation, anthranilate => catechol (M00637)
  Catechol ortho-cleavage, catechol => 3-oxoadipate (M00568)
  Isoleucine biosynthesis, threonine => 2-oxobutanoate => isoleucine (M00570)
  F-type ATPase, prokaryotes and chloroplasts (M00157)
  Phosphate acetyltransferase-acetate kinase pathway, acetyl-CoA => acetate (M00579)
  Leucine biosynthesis, 2-oxoisovalerate => 2-oxoisocaproate (M00432)
  Fatty acid biosynthesis, initiation (M00082)
  Fatty acid biosynthesis, elongation (M00083)
  CAM (Crassulacean acid metabolism), dark (M00168)
  Pyruvate oxidation, pyruvate => acetyl-CoA (M00307)
  beta-Oxidation (M00087)
  Phosphatidylcholine (PC) biosynthesis, PE => PC (M00091)
  Phosphatidylethanolamine (PE) biosynthesis, PA => PS => PE (M00093)
  Arginine biosynthesis, ornithine => arginine (M00844)
  Pyrrolnitrin biosynthesis, tryptophan => pyrrolnitrin (M00790)
  dTDP-L-Rha biosynthesis, Glc-1P => dTDP-L-Rha (M00793)
  Arginine succinyltransferase pathway, arginine => glutamate (M00879)
  Lipoic acid biosynthesis, plants and bacteria, octanoyl-ACP => dihydrolipoyl-E2/H (M00881)
  Molybdenum cofactor biosynthesis, GTP => molybdenum cofactor (M00880)
  Pyrimidine deoxyribonucleotide biosynthesis, UDP => dTTP (M00938)
  Betaine degradation, bacteria, betaine => pyruvate (M00975)
  Hydroxyproline degradation, trans-4-hydroxy-L-proline => 2-oxoglutarate (M00948)
  Proline degradation, proline => glutamate (M00970)
  Guanine ribonucleotide degradation, GMP => Urate (M00959)
  UDP-GlcNAc biosynthesis, prokaryotes, Fru-6P => UDP-GlcNAc (M00909)
  Adenine ribonucleotide degradation, AMP => Urate (M00958)
  Ectoine degradation, ectoine => aspartate (M00919)
  UDP-MurNAc biosynthesis, Fru-6P => UDP-MurNAc (M00995)
  PreQ1 biosynthesis, GTP => 7-Aminomethyl-7-deazaguanine (M00988)
  UDP-ManNAcA biosynthesis, UDP-GlcNAc => UDP-ManNAcA (M01014)
  UDP-MurNAc biosynthesis, anhMurNAc => UDP-MurNAc (M00996)
  Methylcitrate cycle (M00982)
  GDP-Man biosynthesis, Fru-6P => GDP-Man (M01000)
  GDP-6-deoxy-Tal biosynthesis, GDP-Man => GDP-6-deoxy-Tal (M01019)

## Related pathways
  Glycolysis / Gluconeogenesis; Citrate cycle (TCA cycle); Pentose phosphate pathway; Pentose and glucuronate interconversions; Fructose and mannose metabolism; Galactose metabolism; Ascorbate and aldarate metabolism; Fatty acid biosynthesis; Fatty acid degradation; Steroid biosynthesis; Ubiquinone and other terpenoid-quinone biosynthesis; Oxidative phosphorylation; Arginine biosynthesis; Purine metabolism; Pyrimidine metabolism; Alanine, aspartate and glutamate metabolism; Glycine, serine and threonine metabolism; Monobactam biosynthesis; Cysteine and methionine metabolism; Valine, leucine and isoleucine degradation; Valine, leucine and isoleucine biosynthesis; Lysine biosynthesis; Lysine degradation; Arginine and proline metabolism; Carbapenem biosynthesis; Histidine metabolism; Tyrosine metabolism; Phenylalanine metabolism; Chlorocyclohexane and chlorobenzene degradation; Benzoate degradation; Fluorobenzoate degradation; Tryptophan metabolism; Phenylalanine, tyrosine and tryptophan biosynthesis; Novobiocin biosynthesis; Staurosporine biosynthesis; Phenazine biosynthesis; beta-Alanine metabolism; Taurine and hypotaurine metabolism; Phosphonate and phosphinate metabolism; Selenocompound metabolism; Cyanoamino acid metabolism; D-Amino acid metabolism; Glutathione metabolism; Starch and sucrose metabolism; Other glycan degradation; Amino sugar and nucleotide sugar metabolism; Streptomycin biosynthesis; Polyketide sugar unit biosynthesis; Acarbose and validamycin biosynthesis; Lipopolysaccharide biosynthesis; O-Antigen nucleotide sugar biosynthesis; Exopolysaccharide biosynthesis; Peptidoglycan biosynthesis; Teichoic acid biosynthesis; Glycerolipid metabolism; Inositol phosphate metabolism; Glycerophospholipid metabolism; alpha-Linolenic acid metabolism; Sphingolipid metabolism; Pyruvate metabolism; Xylene degradation; Toluene degradation; Chloroalkane and chloroalkene degradation; Naphthalene degradation; Aminobenzoate degradation; Glyoxylate and dicarboxylate metabolism; Nitrotoluene degradation; Propanoate metabolism; Styrene degradation; Butanoate metabolism; C5-Branched dibasic acid metabolism; One carbon pool by folate; Methane metabolism; Carbon fixation by Calvin cycle; Other carbon fixation pathways; Thiamine metabolism; Riboflavin metabolism; Vitamin B6 metabolism; Nicotinate and nicotinamide metabolism; Pantothenate and CoA biosynthesis; Biotin metabolism; Lipoic acid metabolism; Folate biosynthesis; Porphyrin metabolism; Terpenoid backbone biosynthesis; Limonene degradation; Carotenoid biosynthesis; Pinene, camphor and geraniol degradation; Sesquiterpenoid and triterpenoid biosynthesis; Nitrogen metabolism; Sulfur metabolism; Caprolactam degradation; Degradation of flavonoids; Biosynthesis of various alkaloids; Biosynthesis of various antibiotics; Biosynthesis of various plant secondary metabolites; Biosynthesis of unsaturated fatty acids
